One subsystem of EMBL GEMs Butyrivibrio hungatei MB2003, a genome-scale metabolic model of Butyrivibrio hungatei MB2003: 11 reactions and 9 genes.
The model file names no subsystems; reactions are grouped by the subsystem or pathway that their identifiers have in BiGG, VMH, KEGG or MetaCyc, so a group may be only a fragment of its pathway.

1. S-adenosylhomocysteine nucleosidase, EC 3.2.2.9
   S-Adenosyl-L-homocysteine + H2O → Adenine + S-Ribosyl-L-homocysteine  (cytosol)
   Genes: WP_071174889.1

2. S-ribosylhomocysteine cleavage enzyme, EC 4.4.1.21
   S-Ribosyl-L-homocysteine → 4,5-dihydroxy-2,3-pentanedione + L-Homocysteine  (cytosol)
   Genes: WP_071174886.1

3. 4,5-dihydroxy-2,3-pentanedione cyclization (spontaneous)
   4,5-dihydroxy-2,3-pentanedione → H2O + 4-hydroxy-5-methyl-3(2H)-furanone  (cytosol)
   Genes: none (spontaneous)

4. Methionine synthase, EC 2.1.1.13
   5-Methyltetrahydrofolate + L-Homocysteine → H+ + L-Methionine + 5,6,7,8-Tetrahydrofolate  (cytosol)
   Genes: WP_071175754.1 or WP_071176274.1

5. Methionine adenosyltransferase, EC 2.5.1.6
   ATP + H2O + L-Methionine → S-Adenosyl-L-methionine + Phosphate + Diphosphate  (cytosol)
   Genes: WP_071175053.1

6. Homoserine O trans acetylase, EC 2.3.1.31
   Acetyl-CoA + L-Homoserine ⇌ Coenzyme A + O Acetyl L homoserine  (cytosol)
   Genes: WP_071175106.1 or WP_071176111.1

7. O acetylhomoserine  thiol  lyase, EC 2.5.1.49
   Hydrogen sulfide + O Acetyl L homoserine → Acetate + H+ + L-Homocysteine  (cytosol)
   Genes: WP_071175106.1 or WP_071175193.1

8. Homoserine O-succinyltransferase, EC 2.3.1.46
   L-Homoserine + Succinyl-CoA → Coenzyme A + O-Succinyl-L-homoserine  (cytosol)
   Genes: WP_071176111.1

9. O-succinylhomoserine lyase (L-cysteine), EC 2.5.1.48
   L-Cysteine + O-Succinyl-L-homoserine → L-Cystathionine + H+ + Succinate  (cytosol)
   Genes: WP_071175106.1

10. Cystathionine b-lyase, EC 4.4.1.8
   L-Cystathionine + H2O → L-Homocysteine + Ammonium + Pyruvate  (cytosol)
   Genes: WP_071174826.1

11. O-succinylhomoserine lyase (H2S), EC 2.5.1.48
   Hydrogen sulfide + O-Succinyl-L-homoserine → H+ + L-Homocysteine + Succinate  (cytosol)
   Genes: WP_071175106.1

Subsystem: Methionine Metabolism